Pentose and glucuronate interconversions - Mycoplasmoides genitalium M6282
KEGG pathway mgq00040
Organism: Mycoplasmoides genitalium M6282 (Prokaryotes > Bacteria > Mycoplasmatota > Mycoplasmoides)
The steps and any description are KEGG's general ones. This genome's genes are matched to them by orthology.
Class: Metabolism > Carbohydrate metabolism

[Reactions]
  D-Glucose 1-phosphate => UDP-glucose. UTP + D-Glucose 1-phosphate <=> Diphosphate + UDP-glucose (R00289, EC 2.7.7.9). Catalysed by UTP--glucose-1-phosphate uridylyltransferase: CM3_02785.
  D-Ribulose 5-phosphate <=> D-Xylulose 5-phosphate (R01529, EC 5.1.3.1). Catalysed by ribulose-phosphate 3-epimerase: CM3_00690.
